Pathway: Microbial metabolism in diverse environments - Tenacibaculum jejuense (part 1 of 2)
KEGG pathway tje01120
Organism: Tenacibaculum jejuense (Prokaryotes > Bacteria > Bacteroidota > Tenacibaculum)
Derived from the reference map by orthology, which does not show that the pathway is active here.
Class: Pathway map

[Pentose phosphate pathway, non-oxidative phase, fructose-6P => ribose-5P (module M00007, complete in this genome)]
1. D-Fructose 6-phosphate + D-Glyceraldehyde 3-phosphate <=> D-Erythrose 4-phosphate + D-Xylulose 5-phosphate (R01067, EC 2.2.1.1). Catalysed by transketolase: tktC (TJEJU_2032), tktA (TJEJU_2380).
2. D-Erythrose 4-phosphate + D-Fructose 6-phosphate <=> Sedoheptulose 7-phosphate + D-Glyceraldehyde 3-phosphate. Sedoheptulose 7-phosphate + D-Glyceraldehyde 3-phosphate <=> D-Erythrose 4-phosphate + D-Fructose 6-phosphate (R08575, EC 2.2.1.2). Catalysed by transaldolase: tal (TJEJU_3317).
3. Sedoheptulose 7-phosphate + D-Glyceraldehyde 3-phosphate <=> D-Ribose 5-phosphate + D-Xylulose 5-phosphate (R01641, EC 2.2.1.1). Catalysed by transketolase: tktC, tktA.
4. D-Xylulose 5-phosphate <=> D-Ribulose 5-phosphate. D-Ribulose 5-phosphate <=> D-Xylulose 5-phosphate (R01529, EC 5.1.3.1). Catalysed by ribulose-phosphate 3-epimerase: rpe (TJEJU_1011).
5. D-Ribulose 5-phosphate <=> D-Ribose 5-phosphate. D-Ribose 5-phosphate <=> D-Ribulose 5-phosphate (R01056, EC 5.3.1.6). Catalysed by ribose 5-phosphate isomerase B: rpiB (TJEJU_4165).

[Assimilatory sulfate reduction, sulfate => H2S (module M00176, complete in this genome)]
1. Sulfate <=> Adenylyl sulfate. ATP + Sulfate <=> Diphosphate + Adenylyl sulfate (R00529, EC 2.7.7.4). Catalysed by sulfate adenylyltransferase subunit 1: cysN (TJEJU_3526); sulfate adenylyltransferase subunit 2: cysD (TJEJU_3527).
2. Adenylyl sulfate <=> 3'-Phosphoadenylyl sulfate. ATP + Adenylyl sulfate <=> ADP + 3'-Phosphoadenylyl sulfate (R00509, EC 2.7.1.25). Catalysed by adenylylsulfate kinase: cysC (TJEJU_0631).
3. 3'-Phosphoadenylyl sulfate <=> Sulfite. Thioredoxin + 3'-Phosphoadenylyl sulfate <=> Thioredoxin disulfide + Sulfite + Adenosine 3',5'-bisphosphate (R02021, EC 1.8.4.8). Catalysed by phosphoadenosine phosphosulfate reductase: TJEJU_3528.
4. Sulfite <=> Hydrogen sulfide. Hydrogen sulfide + 3 NADP+ + 3 H2O <=> Sulfite + 3 NADPH + 3 H+ (R00858, EC 1.8.1.2). Catalysed by sulfite reductase (NADPH) flavoprotein alpha-component: TJEJU_3773. Alternatively: Hydrogen sulfide + 6 Oxidized ferredoxin + 3 H2O <=> Sulfite + 6 Reduced ferredoxin + 6 H+ (R00859, EC 1.8.7.1). Catalysed by sulfite reductase (ferredoxin): sir (TJEJU_3524).

[Phosphate acetyltransferase-acetate kinase pathway, acetyl-CoA => acetate (module M00579, complete in this genome)]
1. Acetyl-CoA <=> Acetyl phosphate. Acetyl-CoA + Orthophosphate <=> CoA + Acetyl phosphate (R00230, EC 2.3.1.8). Catalysed by phosphate acetyltransferase: pta (TJEJU_1109).
2. Acetyl phosphate <=> Acetate. ATP + Acetate <=> ADP + Acetyl phosphate (R00315, EC 2.7.2.1). Catalysed by acetate kinase: ackA (TJEJU_1110).

[Reductive pentose phosphate cycle (Calvin cycle) (module M00165, partly present)]
1. CO2 + D-Ribulose 1,5-bisphosphate <=> 3-Phospho-D-glycerate. Reaction R00024. No gene is listed for this step.
2. 3-Phospho-D-glycerate <=> 3-Phospho-D-glyceroyl phosphate. ATP + 3-Phospho-D-glycerate <=> ADP + 3-Phospho-D-glyceroyl phosphate (R01512, EC 2.7.2.3). Catalysed by phosphoglycerate kinase: pgk (TJEJU_3949).
3. 3-Phospho-D-glyceroyl phosphate <=> D-Glyceraldehyde 3-phosphate. D-Glyceraldehyde 3-phosphate + Orthophosphate + NAD+ <=> 3-Phospho-D-glyceroyl phosphate + NADH + H+ (R01061, EC 1.2.1.12). Catalysed by glyceraldehyde 3-phosphate dehydrogenase (phosphorylating): gapA3 (TJEJU_1334), gapA2 (TJEJU_1819).
4. D-Glyceraldehyde 3-phosphate <=> Glycerone phosphate (R01015, EC 5.3.1.1). Catalysed by triosephosphate isomerase (TIM): tpiA (TJEJU_3066).
5. D-Glyceraldehyde 3-phosphate + Glycerone phosphate <=> D-Fructose 1,6-bisphosphate. D-Fructose 1,6-bisphosphate <=> Glycerone phosphate + D-Glyceraldehyde 3-phosphate (R01068, EC 4.1.2.13). Catalysed by fructose-bisphosphate aldolase, class II: fbaA (TJEJU_3702).
6. D-Fructose 1,6-bisphosphate <=> D-Fructose 6-phosphate. D-Fructose 1,6-bisphosphate + H2O <=> D-Fructose 6-phosphate + Orthophosphate (R00762, EC 3.1.3.11). Catalysed by fructose-1,6-bisphosphatase I: fbp (TJEJU_3825).
7. D-Fructose 6-phosphate + D-Glyceraldehyde 3-phosphate <=> D-Erythrose 4-phosphate + D-Xylulose 5-phosphate. Reaction R01067 (tktC, tktA), as in step 1 of module M00007.
8. D-Erythrose 4-phosphate + Glycerone phosphate <=> Sedoheptulose 1,7-bisphosphate. Sedoheptulose 1,7-bisphosphate <=> Glycerone phosphate + D-Erythrose 4-phosphate (R01829, EC 4.1.2.13). Catalysed by fructose-bisphosphate aldolase, class II: fbaA.
9. From the product of step 7: D-Erythrose 4-phosphate + D-Fructose 6-phosphate <=> Sedoheptulose 7-phosphate + D-Glyceraldehyde 3-phosphate. Reaction R08575 (tal), as in step 2 of module M00007.
10. From the product of step 8: Sedoheptulose 1,7-bisphosphate <=> Sedoheptulose 7-phosphate. Reaction R01845. No gene is listed for this step.
11. Sedoheptulose 7-phosphate + D-Glyceraldehyde 3-phosphate <=> D-Ribose 5-phosphate + D-Xylulose 5-phosphate. Reaction R01641 (tktC, tktA), as in step 3 of module M00007.
12. D-Ribose 5-phosphate <=> D-Ribulose 5-phosphate. Reaction R01056 (rpiB), as in step 5 of module M00007.
13. From the product of step 11: D-Xylulose 5-phosphate <=> D-Ribulose 5-phosphate. Reaction R01529 (rpe), as in step 4 of module M00007.
14. D-Ribulose 5-phosphate <=> D-Ribulose 1,5-bisphosphate. Reaction R01523. No gene is listed for this step.

[Pentose phosphate pathway (Pentose phosphate cycle) (module M00004, partly present)]
1. beta-D-Glucose 6-phosphate <=> D-Glucono-1,5-lactone 6-phosphate. Reaction R02736 or R10907. No gene is listed for this step.
2. D-Glucono-1,5-lactone 6-phosphate <=> 6-Phospho-D-gluconate. Reaction R02035. No gene is listed for this step.
3. 6-Phospho-D-gluconate <=> D-Ribulose 5-phosphate. 6-Phospho-D-gluconate + NADP+ <=> D-Ribulose 5-phosphate + CO2 + NADPH + H+ (R01528, EC 1.1.1.44). Catalysed by 6-phosphogluconate dehydrogenase: idnK_gnd (TJEJU_2840). Alternatively: 6-Phospho-D-gluconate + NAD+ <=> D-Ribulose 5-phosphate + CO2 + NADH + H+ (R10221, EC 1.1.1.343). Catalysed by 6-phosphogluconate dehydrogenase: idnK_gnd.
4. D-Ribulose 5-phosphate <=> D-Xylulose 5-phosphate. Reaction R01529 (rpe), as in step 4 of module M00007.
5. From the product of step 3: D-Ribulose 5-phosphate <=> D-Ribose 5-phosphate. Reaction R01056 (rpiB), as in step 5 of module M00007.
6. D-Ribose 5-phosphate + D-Xylulose 5-phosphate <=> Sedoheptulose 7-phosphate + D-Glyceraldehyde 3-phosphate. Reaction R01641 (tktC, tktA), as in step 3 of module M00007.
7. Sedoheptulose 7-phosphate + D-Glyceraldehyde 3-phosphate <=> D-Erythrose 4-phosphate + D-Fructose 6-phosphate. Reaction R08575 (tal), as in step 2 of module M00007.
8. D-Erythrose 4-phosphate + D-Xylulose 5-phosphate <=> D-Fructose 6-phosphate + D-Glyceraldehyde 3-phosphate. Reaction R01067 (tktC, tktA), as in step 1 of module M00007.
9. D-Fructose 6-phosphate <=> alpha-D-Glucose 6-phosphate. alpha-D-Glucose 6-phosphate <=> D-Fructose 6-phosphate (R13199, EC 5.3.1.9). Catalysed by glucose-6-phosphate isomerase: pgi (TJEJU_3962).
10. alpha-D-Glucose 6-phosphate <=> beta-D-Glucose 6-phosphate (R02739, EC 5.3.1.9). Catalysed by glucose-6-phosphate isomerase: pgi.

[Reductive citrate cycle (Arnon-Buchanan cycle) (module M00173, partly present)]
1. Acetyl-CoA <=> Pyruvate. Reaction R01196 or R10866. No gene is listed for this step.
2. Pyruvate <=> Phosphoenolpyruvate. Reaction R00199 or R00206. No gene is listed for this step.
3. Phosphoenolpyruvate <=> Oxaloacetate. Reaction R00345. No gene is listed for this step.
* Alternative to steps 2-3: Pyruvate <=> Oxaloacetate. ATP + Pyruvate + HCO3- <=> ADP + Orthophosphate + Oxaloacetate (R00344, EC 6.4.1.1). Catalysed by pyruvate carboxylase: pyc (TJEJU_1622).
4. Oxaloacetate <=> (S)-Malate. (S)-Malate + NAD+ <=> Oxaloacetate + NADH + H+ (R00342, EC 1.1.1.37). Catalysed by malate dehydrogenase: mdh (TJEJU_3166).
5. (S)-Malate <=> Fumarate. (S)-Malate <=> Fumarate + H2O (R01082, EC 4.2.1.2). Catalysed by fumarate hydratase, class II: fumC (TJEJU_1900).
6. Fumarate <=> Succinate. Quinone + Succinate <=> Hydroquinone + Fumarate (R02164, EC 1.3.5.1). Catalysed by succinate dehydrogenase flavoprotein subunit: TJEJU_4117; succinate dehydrogenase iron-sulfur subunit: TJEJU_4118; succinate dehydrogenase cytochrome b subunit: TJEJU_4116.
7. Succinate <=> Succinyl-CoA. ATP + Succinate + CoA <=> ADP + Orthophosphate + Succinyl-CoA (R00405, EC 6.2.1.5). Catalysed by succinyl-CoA synthetase alpha subunit: sucD (TJEJU_2016); succinyl-CoA synthetase beta subunit: sucC (TJEJU_3262).
8. Succinyl-CoA <=> 2-Oxoglutarate. Reaction R01197. No gene is listed for this step.
9. 2-Oxoglutarate <=> Isocitrate. Isocitrate + NADP+ <=> 2-Oxoglutarate + CO2 + NADPH + H+ (R00267, EC 1.1.1.42). Catalysed by isocitrate dehydrogenase: icd (TJEJU_1642).
10. Isocitrate <=> cis-Aconitate. Isocitrate <=> cis-Aconitate + H2O (R01900, EC 4.2.1.3). Catalysed by aconitate hydratase: acnA (TJEJU_2502); aconitate hydratase 2 / 2-methylisocitrate dehydratase: acnB (TJEJU_2503).
11. cis-Aconitate <=> Citrate. Citrate <=> cis-Aconitate + H2O (R01325, EC 4.2.1.3). Catalysed by aconitate hydratase: acnA; aconitate hydratase 2 / 2-methylisocitrate dehydratase: acnB.
12. Citrate <=> (3S)-Citryl-CoA. Reaction R01322. No gene is listed for this step.
13. (3S)-Citryl-CoA <=> Oxaloacetate + Acetyl-CoA. Reaction R00354. No gene is listed for this step.

[Methylcitrate cycle (module M00982, partly present)]
1. Oxaloacetate + Propanoyl-CoA <=> 2-Methylcitrate. Reaction R00931. No gene is listed for this step.
2. 2-Methylcitrate <=> 2-Methyl-trans-aconitate. Reaction R11263. No gene is listed for this step.
3. 2-Methyl-trans-aconitate <=> (Z)-But-2-ene-1,2,3-tricarboxylate. Reaction R11264. No gene is listed for this step.
4. (Z)-But-2-ene-1,2,3-tricarboxylate <=> (2S,3R)-3-Hydroxybutane-1,2,3-tricarboxylate. (2S,3R)-3-Hydroxybutane-1,2,3-tricarboxylate <=> (Z)-But-2-ene-1,2,3-tricarboxylate + H2O (R04425, EC 4.2.1.99). Catalysed by aconitate hydratase 2 / 2-methylisocitrate dehydratase: acnB; aconitate hydratase A / 2-methylisocitrate dehydratase: acnA.
5. (2S,3R)-3-Hydroxybutane-1,2,3-tricarboxylate <=> Succinate. (2S,3R)-3-Hydroxybutane-1,2,3-tricarboxylate <=> Pyruvate + Succinate (R00409, EC 4.1.3.30). Catalysed by isocitrate/methylisocitrate lyase: aceA (TJEJU_1370).
6. Succinate <=> Fumarate. Reaction R02164 (TJEJU_4117, TJEJU_4118, TJEJU_4116), as in step 6 of module M00173.
7. Fumarate <=> (S)-Malate. Reaction R01082 (fumC), as in step 5 of module M00173.
8. (S)-Malate <=> Oxaloacetate. Reaction R00342 (mdh), as in step 4 of module M00173. Alternatively: (S)-Malate + Quinone <=> Oxaloacetate + Hydroquinone (R00361, EC 1.1.5.4). Catalysed by malate dehydrogenase (quinone): mqo (TJEJU_2400).

[Semi-phosphorylative Entner-Doudoroff pathway, gluconate => glycerate-3P (module M00308, partly present)]
1. D-Gluconic acid <=> 2-Dehydro-3-deoxy-D-gluconate. Reaction R01538. No gene is listed for this step.
2. 2-Dehydro-3-deoxy-D-gluconate <=> 2-Dehydro-3-deoxy-6-phospho-D-gluconate. ATP + 2-Dehydro-3-deoxy-D-gluconate <=> ADP + 2-Dehydro-3-deoxy-6-phospho-D-gluconate (R01541, EC 2.7.1.45). Catalysed by 2-dehydro-3-deoxygluconokinase: kdgK2 (TJEJU_2485), kdgK (TJEJU_2951).
3. 2-Dehydro-3-deoxy-6-phospho-D-gluconate <=> D-Glyceraldehyde 3-phosphate + Pyruvate (R05605, EC 4.1.2.14). Catalysed by 2-dehydro-3-deoxyphosphogluconate aldolase / (4S)-4-hydroxy-2-oxoglutarate aldolase: kdgA (TJEJU_2484), dgoA (TJEJU_2913), TJEJU_2950.
4. D-Glyceraldehyde 3-phosphate <=> 3-Phospho-D-glyceroyl phosphate. Reaction R01061 (gapA3, gapA2), as in step 3 of module M00165.
5. 3-Phospho-D-glyceroyl phosphate <=> 3-Phospho-D-glycerate. Reaction R01512 (pgk), as in step 2 of module M00165.

[Assimilatory nitrate reduction, nitrate => ammonia (module M00531, partly present)]
1. Nitrate <=> Nitrite. Nitrite + H2O + 2 Oxidized ferredoxin <=> Nitrate + 2 Reduced ferredoxin (R00791, EC 1.7.7.2). Catalysed by ferredoxin-nitrate reductase: TJEJU_2609.
2. Nitrite <=> Ammonia. Ammonia + 3 NAD+ + 2 H2O <=> Nitrite + 3 NADH + 3 H+ (R00787, EC 1.7.1.15). Catalysed by nitrite reductase (NADH) large subunit: nirB (TJEJU_2591); nitrite reductase (NADH) small subunit: nirD (TJEJU_2592).

[Further reactions]
* Acetyl-CoA <=> Malonyl-CoA. ATP + Acetyl-CoA + HCO3- <=> ADP + Orthophosphate + Malonyl-CoA (R00742, EC 6.4.1.2). Catalysed by acetyl-CoA carboxylase, biotin carboxylase subunit: accC (TJEJU_0473); acetyl-CoA carboxylase carboxyl transferase subunit alpha: accA (TJEJU_2638); acetyl-CoA carboxylase carboxyl transferase subunit beta: accD (TJEJU_3703); acetyl-CoA carboxylase biotin carboxyl carrier protein: accB (TJEJU_0474).
* (S)-Methylmalonyl-CoA <=> (R)-Methylmalonyl-CoA. (R)-Methylmalonyl-CoA <=> (S)-Methylmalonyl-CoA (R02765, EC 5.1.99.1). Catalysed by methylmalonyl-CoA/ethylmalonyl-CoA epimerase: TJEJU_0522.
* (R)-Methylmalonyl-CoA <=> Succinyl-CoA (R00833, EC 5.4.99.2). Catalysed by methylmalonyl-CoA mutase: yliK (TJEJU_1180), mutA (TJEJU_1183).
* (S)-3-Hydroxybutanoyl-CoA <=> Acetoacetyl-CoA. (S)-3-Hydroxybutanoyl-CoA + NAD+ <=> Acetoacetyl-CoA + NADH + H+ (R01975, EC 1.1.1.35). Catalysed by 3-hydroxyacyl-CoA dehydrogenase: fadN (TJEJU_1199).
* Acetoacetyl-CoA <=> Acetyl-CoA. 2 Acetyl-CoA <=> CoA + Acetoacetyl-CoA (R00238, EC 2.3.1.16, 2.3.1.9). Catalysed by acetyl-CoA C-acetyltransferase: thlA (TJEJU_3003); acetyl-CoA acyltransferase: fadA (TJEJU_1197).
* 2-Hydroxymuconate semialdehyde <=> 2-Hydroxymuconate. 2-Hydroxymuconate semialdehyde + NAD+ + H2O <=> 2-Hydroxymuconate + NADH + H+ (R02762, EC 1.2.1.85). Catalysed by aminomuconate-semialdehyde/2-hydroxymuconate-6-semialdehyde dehydrogenase: dmpC (TJEJU_1410).
* 2-Hydroxy-5-methyl-cis,cis-muconic semialdehyde <=> 2-Hydroxy-5-methyl-cis,cis-muconate. 2-Hydroxy-5-methyl-cis,cis-muconic semialdehyde + NAD+ + H2O <=> 2-Hydroxy-5-methyl-cis,cis-muconate + NADH + H+ (R05353, EC 1.2.1.85). Catalysed by aminomuconate-semialdehyde/2-hydroxymuconate-6-semialdehyde dehydrogenase: dmpC.
* (2S)-Ethylmalonyl-CoA <=> (2R)-Ethylmalonyl-CoA (R09979, EC 5.1.99.1). Catalysed by methylmalonyl-CoA/ethylmalonyl-CoA epimerase: TJEJU_0522.
* Oxaloacetate + Acetyl-CoA <=> Citrate. Citrate + CoA <=> Acetyl-CoA + H2O + Oxaloacetate (R00351, EC 2.3.3.1). Catalysed by citrate synthase: gltA (TJEJU_3394).
* Isocitrate <=> Oxalosuccinate. Isocitrate + NADP+ <=> Oxalosuccinate + NADPH + H+ (R01899, EC 1.1.1.42). Catalysed by isocitrate dehydrogenase: icd.
* Oxalosuccinate <=> 2-Oxoglutarate. Oxalosuccinate <=> 2-Oxoglutarate + CO2 (R00268, EC 1.1.1.42). Catalysed by isocitrate dehydrogenase: icd.
* 2-Oxoglutarate <=> L-Glutamate. L-Glutamate + NADP+ + H2O <=> 2-Oxoglutarate + Ammonia + NADPH + H+ (R00248, EC 1.4.1.13, 1.4.1.4). Catalysed by glutamate dehydrogenase (NADP+): gdhA (TJEJU_0166); glutamate synthase (NADPH) large chain: gltB (TJEJU_2794); glutamate synthase (NADPH) small chain: gltD (TJEJU_2793).
* 5-Oxopentanoate <=> Glutarate. 5-Oxopentanoate + NAD+ + H2O <=> Glutarate + NADH + H+ (R02401, EC 1.2.1.20). Catalysed by succinate-semialdehyde dehydrogenase / glutarate-semialdehyde dehydrogenase: TJEJU_2925.
* Glutaryl-CoA <=> Crotonoyl-CoA. Glutaryl-CoA + Electron-transferring flavoprotein <=> Crotonoyl-CoA + Reduced electron-transferring flavoprotein + CO2 (R02488, EC 1.3.8.6). Catalysed by glutaryl-CoA dehydrogenase: TJEJU_4067.
* L-2-Aminoadipate 6-semialdehyde <=> L-2-Aminoadipate (R13037). Catalysed by L-aminoadipate-semialdehyde dehydrogenase: TJEJU_4146.
* 2-Oxoadipate <=> (R)-2-Hydroxyglutarate. 2-Oxoadipate + Oxygen <=> (R)-2-Hydroxyglutarate + CO2 (R13011, EC 1.13.11.93). Catalysed by 2-oxoadipate dioxygenase/decarboxylase: ydcJ (TJEJU_1519).
* Glycine <=> L-Serine. 5,10-Methylenetetrahydrofolate + Glycine + H2O <=> Tetrahydrofolate + L-Serine (R00945, EC 2.1.2.1). Catalysed by glycine hydroxymethyltransferase: glyA (TJEJU_2374).
* L-Serine <=> Hydroxypyruvate. L-Serine + Glyoxylate <=> Hydroxypyruvate + Glycine (R00588, EC 2.6.1.45). Catalysed by alanine-glyoxylate transaminase / serine-glyoxylate transaminase / serine-pyruvate transaminase: TJEJU_1118.
* Hydroxypyruvate <=> D-Glycerate. D-Glycerate + NAD+ <=> Hydroxypyruvate + NADH + H+ (R01388, EC 1.1.1.81). Catalysed by glyoxylate/hydroxypyruvate reductase: TJEJU_0054.
* 2-Phospho-D-glycerate <=> Phosphoenolpyruvate. 2-Phospho-D-glycerate <=> Phosphoenolpyruvate + H2O (R00658, EC 4.2.1.11). Catalysed by enolase 1/2/3: eno (TJEJU_3395).
* trans-Cinnamate <=> cis-3-(3-Carboxyethenyl)-3,5-cyclohexadiene-1,2-diol. trans-Cinnamate + Oxygen + NADH + H+ <=> cis-3-(3-Carboxyethenyl)-3,5-cyclohexadiene-1,2-diol + NAD+ (R06783, EC 1.14.12.19). Catalysed by 3-phenylpropionate/trans-cinnamate dioxygenase ferredoxin reductase component: TJEJU_2939.
* Phenylacetyl-CoA <=> 2-(1,2-Epoxy-1,2-dihydrophenyl)acetyl-CoA. Phenylacetyl-CoA + Oxygen + NADPH + H+ <=> 2-(1,2-Epoxy-1,2-dihydrophenyl)acetyl-CoA + H2O + NADP+ (R09838, EC 1.14.13.149). Catalysed by ring-1,2-phenylacetyl-CoA epoxidase subunit PaaE: TJEJU_0199.
* (3S)-3-Hydroxyadipyl-CoA <=> 3-Oxoadipyl-CoA. (3S)-3-Hydroxyadipyl-CoA + NAD+ <=> 3-Oxoadipyl-CoA + NADH + H+ (R06941, EC 1.1.1.157). Catalysed by 3-hydroxybutyryl-CoA dehydrogenase: hbd (TJEJU_2710).
* 3-Oxoadipyl-CoA <=> Succinyl-CoA. Succinyl-CoA + Acetyl-CoA <=> CoA + 3-Oxoadipyl-CoA (R00829, EC 2.3.1.16). Catalysed by acetyl-CoA acyltransferase: fadA.
* Acetate <=> Acetyl-CoA. ATP + Acetate + CoA <=> AMP + Diphosphate + Acetyl-CoA (R00235, EC 6.2.1.1). Catalysed by acetyl-CoA synthetase: acs (TJEJU_1619).
* 10-Formyltetrahydrofolate <=> 5,10-Methenyltetrahydrofolate. 5,10-Methenyltetrahydrofolate + H2O <=> 10-Formyltetrahydrofolate + H+ (R01655, EC 3.5.4.9). Catalysed by methylenetetrahydrofolate dehydrogenase (NADP+) / methenyltetrahydrofolate cyclohydrolase: folD (TJEJU_2438).
* 5,10-Methenyltetrahydrofolate <=> 5,10-Methylenetetrahydrofolate. 5,10-Methylenetetrahydrofolate + NADP+ <=> 5,10-Methenyltetrahydrofolate + NADPH (R01220, EC 1.5.1.5). Catalysed by methylenetetrahydrofolate dehydrogenase (NADP+) / methenyltetrahydrofolate cyclohydrolase: folD.
* 5,10-Methylenetetrahydrofolate <=> 5-Methyltetrahydrofolate. 5-Methyltetrahydrofolate + NAD+ <=> 5,10-Methylenetetrahydrofolate + NADH + H+ (R07168, EC 1.5.1.54). Catalysed by methylenetetrahydrofolate reductase (NADH): TJEJU_3512.
* (2R)-3-Sulfolactate <=> 3-Sulfopyruvate. (2R)-3-Sulfolactate + NAD+ <=> 3-Sulfopyruvate + NADH + H+ (R07136, EC 1.1.1.37). Catalysed by malate dehydrogenase: mdh.
* L-Aspartate <=> 4-Phospho-L-aspartate. ATP + L-Aspartate <=> ADP + 4-Phospho-L-aspartate (R00480, EC 2.7.2.4). Catalysed by aspartate kinase: lysC (TJEJU_3823); bifunctional aspartokinase / homoserine dehydrogenase 1: TJEJU_2478, metXL (TJEJU_3533).
* 4-Phospho-L-aspartate <=> L-Aspartate 4-semialdehyde. L-Aspartate 4-semialdehyde + Orthophosphate + NADP+ <=> 4-Phospho-L-aspartate + NADPH + H+ (R02291, EC 1.2.1.11). Catalysed by aspartate-semialdehyde dehydrogenase: asdA (TJEJU_1915).
* 5-Carboxymethyl-2-hydroxymuconate <=> 5-Carboxy-2-oxohept-3-enedioate (R04379, EC 5.3.3.10). Catalysed by 5-carboxymethyl-2-hydroxymuconate isomerase: TJEJU_1657.
